Vancomycin resistance - Limnohabitans sp. MORI2
KEGG pathway limm01502
Organism: Limnohabitans sp. MORI2 (Prokaryotes > Bacteria > Betaproteobacteria > Limnohabitans)
Genes are placed on KEGG's reference pathway by orthology. The organism may not use every step.
Only part of this genome's gene assignments is listed here.
Class: Human Diseases > Drug resistance: antimicrobial

Genes
  mraY (LMORI2_04330): phospho-N-acetylmuramoyl-pentapeptide-transferase [K01000; EC 2.7.8.13]
  dadX (LMORI2_00590): alanine racemase [K01775; EC 5.1.1.1]
  ddl (LMORI2_04380): D-alanine-D-alanine ligase [K01921; EC 6.3.2.4]
  murF (LMORI2_04320): UDP-N-acetylmuramoyl-tripeptide--D-alanyl-D-alanine ligase [K01929; EC 6.3.2.10]
  murG (LMORI2_04360): UDP-N-acetylglucosamine--N-acetylmuramyl-(pentapeptide) pyrophosphoryl-undecaprenol N-acetylglucosamine transferase [K02563; EC 2.4.1.227]
